Folate biosynthesis in Streptococcus pneumoniae TIGR4
Subsystem of 170187.11 (emmamglass/Bacterial_Pathogens_GENRE_Database), a genome-scale metabolic model of Streptococcus pneumoniae TIGR4. It holds 15 reactions and 11 genes.
The model file names no subsystems; reactions are grouped by the subsystem or pathway that their identifiers have in BiGG, VMH, KEGG or MetaCyc, so a group may be only a fragment of its pathway.
The model names genes by KEGG entries, such as spn:SP_0292. These are probably homologs, not this organism's own genes.

- Dihydroneopterin ⇌ Glycolaldehyde + 6-hydroxymethyl dihydropterin in the cytosol. Dihydroneopterin Aldolase (EC 4.1.2.25), encoded by spn:SP_0292.
- 6-hydroxymethyl dihydropterin + ATP ⇌ AMP + 2-Amino-4-hydroxy-6-hydroxymethyl-7-8-dihydropteridinediphosphate + 2 H+ in the cytosol. 2-amino-4-hydroxy-6-hydroxymethyldihydropteridine diphosphokinase (EC 2.7.6.3), encoded by spn:SP_0292.
- ABEE + 2-Amino-4-hydroxy-6-hydroxymethyl-7-8-dihydropteridinediphosphate → PPi + Dihydropteroate in the cytosol. (2-amino-4-hydroxy-7,8-dihydropteridin-6-yl)methyl-diphosphate:4-aminobenzoate 2-amino-4-hydroxydihydropteridine-6-methenyltransferase (EC 2.5.1.15), encoded by snp:SPAP_0336.
- Dihydropteroate + ATP + L-Glutamate → ADP + Phosphate + H+ + Dihydrofolate in the cytosol. 7,8-dihydrofolate synthetase (EC 6.3.2.12, 6.3.2.17), encoded by spn:SP_0197 or spn:SP_0290.
- ABEE + 6-hydroxymethyl dihydropterin ⇌ H2O + Dihydropteroate in the cytosol. 2-Amino-4-hydroxy-6-hydroxymethyl-7,8-dihydropteridine:4- (EC 2.5.1.15), encoded by snp:SPAP_0336.
- H2O + GTP → Formamidopyrimidine nucleoside triphosphate + H+ in the cytosol. Gtp 8,9-Hydrolase (EC 3.5.4.16), encoded by fnc:HMPREF0946_00775 or spn:SP_0291.
- H2O + Formamidopyrimidine nucleoside triphosphate ⇌ 2,5-Diaminopyrimidine nucleoside triphosphate + Formate + H+ in the cytosol. Formamidopyrimidine Nucleoside Triphosphate Amidohydrolase (EC 3.5.4.16), encoded by fnc:HMPREF0946_00775 or spn:SP_0291.
- 2,5-Diaminopyrimidine nucleoside triphosphate ⇌ 2,5-Diamino-6-(5'-triphosphoryl-3',4'-trihydroxy-2'-oxopentyl)- amino-4-oxopyrimidine in the cytosol. 2,5-Diaminopyrimidine Nucleoside Triphosphate Mutase (EC 3.5.4.16), encoded by fnc:HMPREF0946_00775 or spn:SP_0291.
- 2,5-Diamino-6-(5'-triphosphoryl-3',4'-trihydroxy-2'-oxopentyl)- amino-4-oxopyrimidine → H2O + 7,8-Dihydroneopterin 3'-triphosphate in the cytosol. 2-Amino-4-Hydroxy-6-(Erythro-1,2,3-Trihydroxypropyl) Dihydropteridine Triphosphate Hydrolase (EC 3.5.4.16), encoded by fnc:HMPREF0946_00775 or spn:SP_0291.
- 7,8-Dihydroneopterin 3'-triphosphate + H2O → Dihydroneopterin phosphate + PPi + H+ in the cytosol. Dihydroneopterin triphosphate pyrophosphatase (EC 3.6.1.-, 3.6.1.67), encoded by soi:I872_01805.
- 2 NADP + Base Q ⇌ 7-Cyano-7-deazaguanine + 2 NADPH + 3 H+ in the cytosol. 7-Aminomethyl-7-Carbaguanine:Nadp+ Oxidoreductase (EC 1.7.1.13), encoded by lcj:NCTC11976_01123 or spn:SP_1777 or lfa:LFA_3198.
- L-Glutamine + Chorismate ⇌ ADC + L-Glutamate in the cytosol. Aminodeoxychorismate Synthase (EC 2.6.1.85), encoded by spn:SP_0665.
- ATP + L-Glutamate + Tetrahydrofolate ⇌ THF-L-glutamate + ADP + Phosphate + H+ in the cytosol. Folylpolyglutamate synthase (EC 6.3.2.17), encoded by spn:SP_0197 or spn:SP_0290.
- ATP + L-Glutamate ⇌ ADP + Phosphate + THF-L-glutamate in the cytosol. Tetrahydrofolyl-[Glu](n):L-glutamate gamma-ligase (ADP-forming) (EC 6.3.2.17), encoded by spn:SP_0197 or spn:SP_0290.
- ADC → Pyruvate + H+ + ABEE in the cytosol. Aminodeoxychorismate Lyase (EC 4.1.3.38), encoded by spn:SP_0665.

Genes: spn:SP_0292, soi:I872_01805, fnc:HMPREF0946_00775, spn:SP_0291, lcj:NCTC11976_01123, spn:SP_1777, lfa:LFA_3198, spn:SP_0197, spn:SP_0290, snp:SPAP_0336, spn:SP_0665